AGORA2 Escherichia coli 2866350: Glycine, serine, alanine, and threonine metabolism
Organism: Escherichia coli 2866350
22 reactions and 38 genes.

- ammonioacetone + Water + O2 -> Hydrogen peroxide + methylglyoxal + Ammonium in the cytosol. Aminoacetone:Oxygen Oxidoreductase (Deaminating) (Flavin-Containing) (EC 1.4.3.21, 1.4.3.4, 1.4.3.6), encoded by EC2866350_RS09195.
- L-aspartate + ATP -> 4-Phospho-L-aspartate + ADP in the cytosol. aspartate kinase, irreversible, encoded by 1116027.3.4505.peg or 1116027.3.4581.peg or 1116027.3.5033.peg.
- L-Aspartate 4-semialdehyde + Nicotinamide adenine dinucleotide phosphate + hydrogenphosphate <-> 4-Phospho-L-aspartate + proton + Nicotinamide adenine dinucleotide phosphate - reduced in the cytosol. aspartate-semialdehyde dehydrogenase (EC 1.2.1.11), encoded by 1116027.3.2754_2.peg or 1116027.3.3994_2.peg.
- Choline + Nicotinamide adenine dinucleotide -> betaine aldehyde + proton + Nicotinamide adenine dinucleotide - reduced in the cytosol. choline dehydrogenase (EC 1.1.1.-, 1.1.1.1), encoded by EC2866350_RS03025 or (EC2866350_RS21195 or WP_001443420.1 or EC2866350_RS03120 or EC2866350_RS24945 or EC2866350_RS08425 or WP_001355796.1 or WP_000737335.1 or EC2866350_RS09665).
- betaine aldehyde + Water + Nicotinamide adenine dinucleotide -> glycine betaine + 2 proton + Nicotinamide adenine dinucleotide - reduced in the cytosol. betaine-aldehyde dehydrogenase (EC 1.2.1.8), encoded by EC2866350_RS03030.
- betaine aldehyde + Water + Nicotinamide adenine dinucleotide phosphate -> glycine betaine + 2 proton + Nicotinamide adenine dinucleotide phosphate - reduced in the cytosol. betaine-aldehyde dehydrogenase (EC 1.2.1.8), encoded by EC2866350_RS03030.
- L-homoserine + Nicotinamide adenine dinucleotide <-> L-Aspartate 4-semialdehyde + proton + Nicotinamide adenine dinucleotide - reduced in the cytosol. homoserine dehydrogenase (NADH) (EC 1.1.1.3), encoded by 1116027.3.4505_1.peg or 1116027.3.5033_1.peg.
- L-homoserine + Nicotinamide adenine dinucleotide phosphate <-> L-Aspartate 4-semialdehyde + proton + Nicotinamide adenine dinucleotide phosphate - reduced in the cytosol. homoserine dehydrogenase (NADPH) (EC 1.1.1.3), encoded by 1116027.3.4505.peg or 1116027.3.5033.peg.
- ATP + L-homoserine -> ADP + proton + O-phosphonato-L-homoserine(2-) in the cytosol. homoserine kinase (EC 2.7.1.39), encoded by 1116027.3.5034_6.peg.
- Water + O-phosphonato-L-homoserine(2-) -> hydrogenphosphate + L-threonine in the cytosol. Threonine Synthase (EC 4.2.3.1), encoded by 1116027.3.5035.peg.
- L-threonine -> Acetaldehyde + Glycine in the cytosol. Threonine aldolase, encoded by 1116027.3.1193.peg.
- Glycine + proton + Lipoylprotein -> S-Aminomethyldihydrolipoylprotein + Carbon dioxide in the cytosol. glycine-cleavage complex (EC 1.4.4.2), encoded by EC2866350_RS17355.
- S-Aminomethyldihydrolipoylprotein + 5,6,7,8-Tetrahydrofolate -> Dihydrolipolprotein + 5,10-Methylenetetrahydrofolate + Ammonium in the cytosol. glycine cleavage complex (EC 2.1.2.10), encoded by (EC2866350_RS17360 and EC2866350_RS17365) or (WP_001028614.1 or EC2866350_RS14905).
- Dihydrolipolprotein + Nicotinamide adenine dinucleotide -> proton + Lipoylprotein + Nicotinamide adenine dinucleotide - reduced in the cytosol. glycine-cleavage complex (EC 1.8.1.4), encoded by EC2866350_RS01990 or (EC2866350_RS17355 and EC2866350_RS17360) or (unknown gene and EC2866350_RS17360 and unknown gene).
- L-serine + 5,6,7,8-Tetrahydrofolate <-> Glycine + Water + 5,10-Methylenetetrahydrofolate in the cytosol. Glycine Hydroxymethyltransferase, Reversible (EC 2.1.2.1), encoded by 1116027.3.2945.peg.
- Acetyl-CoA + Glycine <-> L-2-amino-3-oxobutanoic acid + Coenzyme A in the cytosol. glycine C-acetyltransferase (EC 2.3.1.29), encoded by 1116027.3.3548_5.peg or 1116027.3.4168_4.peg.
- Nicotinamide adenine dinucleotide + L-threonine -> L-2-amino-3-oxobutanoic acid + proton + Nicotinamide adenine dinucleotide - reduced in the cytosol. L-threonine dehydrogenase (EC 1.1.1.103), encoded by 1116027.3.4167.peg.
- L-threonine -> 2-Oxobutanoate + Ammonium in the cytosol. L-Threonine Deaminase (EC 4.3.1.19), encoded by 1116027.3.3692_2.peg or 1116027.3.4324_3.peg.
- Water + proton + O-Carbamoyl-L-serine <-> Carbon dioxide + 2 Ammonium + Pyruvate in the cytosol. O-carbamoyl-L-serine ammonia-lyase (decarboxylating; pyruvate-forming), encoded by WP_000626410.1.
- 3-phosphonatooxypyruvate(3-) + L-glutamate -> 2-Oxoglutarate + O-Phospho-L-serine in the cytosol. Phosphoserine Transaminase (EC 2.6.1.52), encoded by 1116027.3.1231_2.peg.
- Water + O-Phospho-L-serine -> hydrogenphosphate + L-serine in the cytosol. Phosphoserine Phosphatase (L-Serine) (EC 3.1.3.3), encoded by 1116027.3.5014_4.peg.
- D-serine -> Ammonium + Pyruvate in the cytosol. d_Serine deaminase (EC 4.3.1.18), encoded by EC2866350_RS14390 or WP_000426424.1.

Genes: EC2866350_RS09195, 1116027.3.2754_2.peg, 1116027.3.3994_2.peg, 1116027.3.4505.peg, 1116027.3.4581.peg, 1116027.3.5033.peg, EC2866350_RS03030, EC2866350_RS03025, EC2866350_RS21195, WP_001443420.1, EC2866350_RS03120, EC2866350_RS24945, EC2866350_RS08425, WP_001355796.1, WP_000737335.1, EC2866350_RS09665, EC2866350_RS17355, EC2866350_RS17360, EC2866350_RS17365, WP_001028614.1, EC2866350_RS14905, EC2866350_RS01990, 1116027.3.2945.peg, 1116027.3.3548_5.peg, 1116027.3.4168_4.peg, 1116027.3.4505_1.peg, 1116027.3.5033_1.peg, 1116027.3.5034_6.peg, WP_000626410.1, 1116027.3.1231_2.peg, 1116027.3.5014_4.peg, EC2866350_RS14390, WP_000426424.1, 1116027.3.1193.peg, 1116027.3.4167.peg, 1116027.3.3692_2.peg, 1116027.3.4324_3.peg, 1116027.3.5035.peg